GCF_009876375.1 (pascalaldo/bigg_models_data): Arginine and proline metabolism
Organism: an organism or community that the file does not name
23 reactions and 23 genes.
The model file names no subsystems; reactions are grouped by the subsystem or pathway that their identifiers have in BiGG, VMH, KEGG or MetaCyc, so a group may be only a fragment of its pathway.

1. Aminobutyraldehyde dehydrogenase (ABUTD), EC 1.2.1.-, 1.2.1.19, 1.2.1.3
   4-Aminobutanal + H2O + NAD+ -> 4-Aminobutanoate + 2 H+ + NADH  (cytosol)
   Genes: CLOINNGCF_009876375_19505

2. Acetylornithine deacetylase (ACODA), EC 3.5.1.14, 3.5.1.16
   N2-Acetyl-L-ornithine + H2O -> Acetate + Ornithine  (cytosol)
   Genes: CLOINNGCF_009876375_05325

3. Ornithine carbamoyltransferase (OCBT), EC 2.1.3.3
   Carbamoyl phosphate + Ornithine <-> L-Citrulline + H+ + Phosphate  (cytosol)
   Genes: CLOINNGCF_009876375_21680

4. Argininosuccinate synthase (ARGSS), EC 6.3.4.5
   L-Aspartate + ATP + L-Citrulline -> AMP + N(omega)-(L-Arginino)succinate + H+ + Diphosphate  (cytosol)
   Genes: CLOINNGCF_009876375_21710

5. Argininosuccinate lyase (ARGSL), EC 4.3.2.1
   N(omega)-(L-Arginino)succinate <-> L-Arginine + Fumarate  (cytosol)
   Genes: CLOINNGCF_009876375_21705

6. Acetylornithine transaminase (ACOTA), EC 2.6.1.11
   N2-Acetyl-L-ornithine + 2-Oxoglutarate <-> N-Acetyl-L-glutamate 5-semialdehyde + L-Glutamate  (cytosol)
   Genes: CLOINNGCF_009876375_21685

7. N-acetyl-g-glutamyl-phosphate reductase (AGPR), EC 1.2.1.38
   N-Acetyl-L-glutamate 5-semialdehyde + NADP+ + Phosphate <-> N-Acetyl-L-glutamyl 5-phosphate + H+ + NADPH  (cytosol)
   Genes: CLOINNGCF_009876375_21700

8. N-acetylglutamate synthase (ACGS), EC 2.3.1.1
   Acetyl-CoA + L-Glutamate -> N-Acetyl-L-glutamate + CoA + H+  (cytosol)
   Genes: CLOINNGCF_009876375_08315 or CLOINNGCF_009876375_21695

9. Acetylglutamate kinase (ACGK), EC 2.7.2.8
   N-Acetyl-L-glutamate + ATP -> N-Acetyl-L-glutamyl 5-phosphate + ADP  (cytosol)
   Genes: CLOINNGCF_009876375_21690

10. Glutamate 5-kinase (GLU5K), EC 2.7.2.11
   ATP + L-Glutamate -> ADP + L-Glutamate 5-phosphate  (cytosol)
   Genes: CLOINNGCF_009876375_03295

11. Glutamate-5-semialdehyde dehydrogenase (G5SD), EC 1.2.1.41
   L-Glutamate 5-phosphate + H+ + NADPH -> L-Glutamate 5-semialdehyde + NADP+ + Phosphate  (cytosol)
   Genes: CLOINNGCF_009876375_03300

12. L-glutamate 5-semialdehyde dehydratase (spontaneous) (G5SADs)
   L-Glutamate 5-semialdehyde -> 1-Pyrroline-5-carboxylate + H2O + H+  (cytosol)
   Genes: none (spontaneous)

13. Pyrroline-5-carboxylate reductase (P5CR), EC 1.5.1.2
   1-Pyrroline-5-carboxylate + 2 H+ + NADPH -> NADP+ + L-Proline  (cytosol)
   Genes: CLOINNGCF_009876375_02040 or CLOINNGCF_009876375_03255

14. Pyrroline-5-carboxylate reductase(nadh) (P5CRx), EC 1.5.1.2, 1.5.99.8
   1-Pyrroline-5-carboxylate + 2 H+ + NADH -> NAD+ + L-Proline  (cytosol)
   Genes: CLOINNGCF_009876375_02040 or CLOINNGCF_009876375_03255

15. Adenosylmethionine decarboxylase (ADMDC), EC 4.1.1.50
   S-Adenosyl-L-methionine + H+ -> S-Adenosylmethioninamine + CO2  (cytosol)

16. Spermidine synthase (SPMS), EC 2.5.1.16
   S-Adenosylmethioninamine + Putrescine -> 5-Methylthioadenosine + H+ + Spermidine  (cytosol)

17. Methylthioadenosine nucleosidase (MTAN), EC 3.2.2.16, 3.2.2.9
   5-Methylthioadenosine + H2O -> 5-Methylthio-D-ribose + Adenine  (cytosol)
   Genes: CLOINNGCF_009876375_00585 or CLOINNGCF_009876375_09115

18. 5-methylthioribose kinase (MTRK), EC 2.7.1.100
   5-Methylthio-D-ribose + ATP -> 5-Methylthio-5-deoxy-D-ribose 1-phosphate + ADP + H+  (cytosol)
   Genes: CLOINNGCF_009876375_07925

19. 5-methylthioribose-1-phosphate isomerase (MTRI), EC 5.3.1.23
   5-Methylthio-5-deoxy-D-ribose 1-phosphate <-> 5-Methylthio-5-deoxy-D-ribulose 1-phosphate  (cytosol)
   Genes: CLOINNGCF_009876375_07930

20. Aminopeptidase (pro-gly) (AMPTASEPG)
   H2O + L-Prolinylglycine -> Glycine + L-Proline  (cytosol)
   Genes: CLOINNGCF_009876375_06260

21. Carbamoyl-phosphate synthase (glutamine-hydrolysing) (CBPS), EC 6.3.5.5
   2 ATP + L-Glutamine + H2O + Bicarbonate -> 2 ADP + Carbamoyl phosphate + L-Glutamate + 2 H+ + Phosphate  (cytosol)
   Genes: CLOINNGCF_009876375_11595 or CLOINNGCF_009876375_21715 or (CLOINNGCF_009876375_22020 and CLOINNGCF_009876375_22025)

22. L hydroxyproline reductase  NADP (HPROb), EC 1.5.1.12, 1.5.1.2
   L 1 Pyrroline 3 hydroxy 5 carboxylate + 2 H+ + NADPH <-> Trans 4 Hydroxy L proline + NADP+  (cytosol)
   Genes: CLOINNGCF_009876375_02040

23. Trans-4-Hydroxy-L-proline:NAD+ 5-oxidoreductase Arginine and proline metabolism EC:1.5.1.2 (HPROx), EC 1.5.1.12
   Trans 4 Hydroxy L proline + NAD+ <-> L 1 Pyrroline 3 hydroxy 5 carboxylate + 2 H+ + NADH  (cytosol)
   Genes: CLOINNGCF_009876375_02040

Genes: CLOINNGCF_009876375_19505, CLOINNGCF_009876375_21690, CLOINNGCF_009876375_08315, CLOINNGCF_009876375_21695, CLOINNGCF_009876375_05325, CLOINNGCF_009876375_21685, CLOINNGCF_009876375_21700, CLOINNGCF_009876375_06260, CLOINNGCF_009876375_21705, CLOINNGCF_009876375_21710, CLOINNGCF_009876375_11595, CLOINNGCF_009876375_21715, CLOINNGCF_009876375_22020, CLOINNGCF_009876375_22025, CLOINNGCF_009876375_03300, CLOINNGCF_009876375_03295, CLOINNGCF_009876375_02040, CLOINNGCF_009876375_00585, CLOINNGCF_009876375_09115, CLOINNGCF_009876375_07930, CLOINNGCF_009876375_07925, CLOINNGCF_009876375_21680, CLOINNGCF_009876375_03255